Valine, leucine, and isoleucine metabolism in Fusobacterium ulcerans ATCC 49185
Subsystem of EMBL GEMs Fusobacterium ulcerans ATCC 49185, a genome-scale metabolic model of Fusobacterium ulcerans ATCC 49185. It holds 10 reactions and 4 genes.
The model file names no subsystems; reactions are grouped by the subsystem or pathway that their identifiers have in BiGG, VMH, KEGG or MetaCyc, so a group may be only a fragment of its pathway.

1. Acetolactate synthase, EC 2.2.1.6
   H+ + 2 Pyruvate => (S)-2-Acetolactate + CO2  (cytosol)

2. Ketol-acid reductoisomerase (2,3-dihydroxy-3-methylbutanoate), EC 1.1.1.86
   (R)-2,3-Dihydroxy-3-methylbutanoate + Nicotinamide adenine dinucleotide phosphate <=> (S)-2-Acetolactate + H+ + Nicotinamide adenine dinucleotide phosphate - reduced  (cytosol)

3. Dihydroxy-acid dehydratase (2,3-dihydroxy-3-methylbutanoate), EC 4.2.1.9
   (R)-2,3-Dihydroxy-3-methylbutanoate => 3-Methyl-2-oxobutanoate + H2O  (cytosol)
   Genes: ilvD

4. Valine transaminase, EC 2.6.1.6
   2-Oxoglutarate + L-Valine <=> 3-Methyl-2-oxobutanoate + L-Glutamate  (cytosol)
   Genes: C4N20_RS04530

5. Isoleucine transaminase, EC 2.6.1.42
   2-Oxoglutarate + L-Isoleucine <=> (S)-3-Methyl-2-oxopentanoate + L-Glutamate  (cytosol)
   Genes: C4N20_RS04530

6. Leucine transaminase, EC 2.6.1.67
   2-Oxoglutarate + L-Leucine <=> 4-Methyl-2-oxopentanoate + L-Glutamate  (cytosol)
   Genes: C4N20_RS04530

7. L-threonine deaminase, EC 4.3.1.19
   L-Threonine => 2-Oxobutanoate + Ammonium  (cytosol)
   Genes: WP_005976722.1 or C4N20_RS06140

8. 2-aceto-2-hydroxybutanoate synthase, EC 2.2.1.6
   2-Oxobutanoate + H+ + Pyruvate => (S)-2-Aceto-2-hydroxybutanoate + CO2  (cytosol)

9. Ketol-acid reductoisomerase (2-Acetolactate), EC 1.1.1.86
   (S)-2-Aceto-2-hydroxybutanoate + H+ + Nicotinamide adenine dinucleotide phosphate - reduced <=> (R)-2,3-Dihydroxy-3-methylpentanoate + Nicotinamide adenine dinucleotide phosphate  (cytosol)

10. Dihydroxy-acid dehydratase (2,3-dihydroxy-3-methylpentanoate), EC 4.2.1.9
   (R)-2,3-Dihydroxy-3-methylpentanoate => (S)-3-Methyl-2-oxopentanoate + H2O  (cytosol)
   Genes: ilvD